# Microbial metabolism in diverse environments - Archaeoglobus profundus
KEGG pathway apo01120
Organism: Archaeoglobus profundus (Prokaryotes > Archaea > Methanobacteriota > Archaeoglobus)
The steps and any description are KEGG's general ones. This genome's genes are matched to them by orthology.
Class: Pathway map

[F420 biosynthesis, archaea (module M00378, complete in this genome)]
Step 1: 5-Amino-6-(1-D-ribitylamino)uracil <=> 5-Amino-5-(4-hydroxybenzyl)-6-(D-ribitylimino)-5,6-dihydrouracil. 5-Amino-6-(1-D-ribitylamino)uracil + L-Tyrosine + S-Adenosyl-L-methionine <=> 5-Amino-5-(4-hydroxybenzyl)-6-(D-ribitylimino)-5,6-dihydrouracil + Iminoglycine + L-Methionine + 5'-Deoxyadenosine (R12161, EC 2.5.1.147). Catalysed by 5-amino-6-(D-ribitylamino)uracil---L-tyrosine 4-hydroxyphenyl transferase: Arcpr_1291.
Step 2: 5-Amino-5-(4-hydroxybenzyl)-6-(D-ribitylimino)-5,6-dihydrouracil <=> 7,8-Didemethyl-8-hydroxy-5-deazariboflavin. 5-Amino-5-(4-hydroxybenzyl)-6-(D-ribitylimino)-5,6-dihydrouracil + S-Adenosyl-L-methionine <=> 7,8-Didemethyl-8-hydroxy-5-deazariboflavin + Ammonia + L-Methionine + 5'-Deoxyadenosine (R12162, EC 4.3.1.32). Catalysed by 7,8-didemethyl-8-hydroxy-5-deazariboflavin synthase: Arcpr_1290.
Step 3: New starting compound: (2S)-2-Phospholactate <=> (2S)-Lactyl-2-diphospho-5'-guanosine. (2S)-2-Phospholactate + GTP <=> (2S)-Lactyl-2-diphospho-5'-guanosine + Diphosphate (R09397, EC 2.7.7.68). Catalysed by 2-phospho-L-lactate/phosphoenolpyruvate guanylyltransferase: Arcpr_0054.
Step 4: (2S)-Lactyl-2-diphospho-5'-guanosine + 7,8-Didemethyl-8-hydroxy-5-deazariboflavin <=> Coenzyme F420-0. 7,8-Didemethyl-8-hydroxy-5-deazariboflavin + (2S)-Lactyl-2-diphospho-5'-guanosine <=> Coenzyme F420-0 + GMP (R09398, EC 2.7.8.28). Catalysed by LPPG:FO 2-phospho-L-lactate transferase: Arcpr_1471.
Step 5: Coenzyme F420-0 <=> Coenzyme F420-1. Coenzyme F420-0 + GTP + L-Glutamate <=> Coenzyme F420-1 + GDP + Orthophosphate (R09399, EC 6.3.2.31). Catalysed by coenzyme F420-0:L-glutamate ligase / coenzyme F420-1:gamma-L-glutamate ligase: Arcpr_0406.
Step 6: Coenzyme F420-1 <=> Coenzyme F420. Coenzyme F420-1 + GTP + L-Glutamate <=> Coenzyme F420 + GDP + Orthophosphate (R09400, EC 6.3.2.34). Catalysed by coenzyme F420-0:L-glutamate ligase / coenzyme F420-1:gamma-L-glutamate ligase: Arcpr_0406.

[Dissimilatory sulfate reduction, sulfate => H2S (module M00596, complete in this genome)]
Step 1: Sulfate <=> Adenylyl sulfate. ATP + Sulfate <=> Diphosphate + Adenylyl sulfate (R00529, EC 2.7.7.4). Catalysed by sulfate adenylyltransferase: Arcpr_1264.
Step 2: Adenylyl sulfate <=> Sulfite. AMP + Sulfite + FAD <=> Adenylyl sulfate + FADH2 (R08553, EC 1.8.99.2). Catalysed by adenylylsulfate reductase, subunit A: Arcpr_1261; adenylylsulfate reductase, subunit B: Arcpr_1262.
Step 3: Sulfite <=> Protein-trisulfide. Protein-trisulfide + NAD+ + 3 H2O <=> Protein dithiol + Sulfite + NADH + H+ (R00861, EC 1.8.1.22). Catalysed by dissimilatory sulfite reductase alpha subunit: Arcpr_0139; dissimilatory sulfite reductase beta subunit: Arcpr_0140.
Step 4: Protein-trisulfide <=> Hydrogen sulfide. Hydrogen sulfide + Protein dithiol + 2 p-Benzoquinone <=> Protein-trisulfide + 2 Hydroquinone (R13227, EC 1.8.5.10). Catalysed by [DsrC]-trisulfide reductase subunit M: Arcpr_1729; [DsrC]-trisulfide reductase subunit K: Arcpr_1730; [DsrC]-trisulfide reductase subunit O: Arcpr_1727; [DsrC]-trisulfide reductase subunit P: Arcpr_1728.

[Pentose phosphate pathway, archaea, fructose-6P => ribose-5P (module M00580, complete in this genome)]
Step 1: D-Fructose 6-phosphate <=> D-arabino-Hex-3-ulose 6-phosphate. D-arabino-Hex-3-ulose 6-phosphate <=> D-Fructose 6-phosphate (R05339, EC 5.3.1.27). Catalysed by 6-phospho-3-hexuloisomerase: Arcpr_0694, Arcpr_0698; 3-hexulose-6-phosphate synthase / 6-phospho-3-hexuloisomerase: Arcpr_1797.
Step 2: D-arabino-Hex-3-ulose 6-phosphate <=> D-Ribulose 5-phosphate. D-Ribulose 5-phosphate + Formaldehyde <=> D-arabino-Hex-3-ulose 6-phosphate (R05338, EC 4.1.2.43). Catalysed by bifunctional enzyme Fae/Hps: Arcpr_1052; 3-hexulose-6-phosphate synthase / 6-phospho-3-hexuloisomerase: Arcpr_1797.
Step 3: D-Ribulose 5-phosphate <=> D-Ribose 5-phosphate. D-Ribose 5-phosphate <=> D-Ribulose 5-phosphate (R01056, EC 5.3.1.6). Catalysed by ribose 5-phosphate isomerase A: Arcpr_0873.

[Methanogenesis, CO2 => methane (module M00567, partly present)]
Step 1: CO2 <=> Formylmethanofuran. Reaction R03015. No gene is listed for this step.
Step 2: Formylmethanofuran <=> 5-Formyl-5,6,7,8-tetrahydromethanopterin. Formylmethanofuran + 5,6,7,8-Tetrahydromethanopterin <=> Methanofuran + 5-Formyl-5,6,7,8-tetrahydromethanopterin (R03390, EC 2.3.1.101). Catalysed by formylmethanofuran--tetrahydromethanopterin N-formyltransferase: Arcpr_0160.
Step 3: 5-Formyl-5,6,7,8-tetrahydromethanopterin <=> 5,10-Methenyltetrahydromethanopterin. 5,10-Methenyltetrahydromethanopterin + H2O <=> 5-Formyl-5,6,7,8-tetrahydromethanopterin + H+ (R03464, EC 3.5.4.27). Catalysed by methenyltetrahydromethanopterin cyclohydrolase: Arcpr_0990.
Step 4: 5,10-Methenyltetrahydromethanopterin <=> 5,10-Methylenetetrahydromethanopterin. 5,10-Methylenetetrahydromethanopterin + Coenzyme F420 + H+ <=> 5,10-Methenyltetrahydromethanopterin + Reduced coenzyme F420 (R04456, EC 1.5.98.1). Catalysed by methylenetetrahydromethanopterin dehydrogenase: Arcpr_1586.
Step 5: 5,10-Methylenetetrahydromethanopterin <=> 5-Methyl-5,6,7,8-tetrahydromethanopterin. 5,10-Methylenetetrahydromethanopterin + Reduced coenzyme F420 <=> 5-Methyl-5,6,7,8-tetrahydromethanopterin + Coenzyme F420 (R04464, EC 1.5.98.2). Catalysed by 5,10-methylenetetrahydromethanopterin reductase: Arcpr_1585.
Step 6: 5-Methyl-5,6,7,8-tetrahydromethanopterin + Coenzyme M => 2-(Methylthio)ethanesulfonate. Reaction R04347. No gene is listed for this step.
Step 7: 2-(Methylthio)ethanesulfonate + Coenzyme B <=> Methane + Coenzyme M 7-mercaptoheptanoylthreonine-phosphate heterodisulfide. Reaction R04541. No gene is listed for this step.
Step 8: Coenzyme M 7-mercaptoheptanoylthreonine-phosphate heterodisulfide <=> Coenzyme B + Coenzyme M. Coenzyme B + Coenzyme M + 2 Oxidized ferredoxin <=> Coenzyme M 7-mercaptoheptanoylthreonine-phosphate heterodisulfide + 2 Reduced ferredoxin + 2 H+ (R11931, EC 1.8.7.3). Catalysed by heterodisulfide reductase subunit A2: Arcpr_0774, Arcpr_1061, Arcpr_1555; heterodisulfide reductase subunit B2: Arcpr_1553; heterodisulfide reductase subunit C2: Arcpr_1554. Alternatively: Coenzyme B + Coenzyme M + 2 Coenzyme F420 + 2 Reduced ferredoxin + 2 H+ <=> Coenzyme M 7-mercaptoheptanoylthreonine-phosphate heterodisulfide + 2 Reduced coenzyme F420 + 2 Oxidized ferredoxin (R11928, EC 1.8.98.4). Catalysed by heterodisulfide reductase subunit A2: Arcpr_0774, Arcpr_1061, Arcpr_1555; heterodisulfide reductase subunit B2: Arcpr_1553; heterodisulfide reductase subunit C2: Arcpr_1554. Alternatively: Coenzyme B + Coenzyme M + 2 Reduced ferredoxin + 2 H+ <=> Coenzyme M 7-mercaptoheptanoylthreonine-phosphate heterodisulfide + 2 Oxidized ferredoxin + 2 Hydrogen (R11943, EC 1.8.98.5). Catalysed by heterodisulfide reductase subunit A2: Arcpr_0774, Arcpr_1061, Arcpr_1555; heterodisulfide reductase subunit B2: Arcpr_1553; heterodisulfide reductase subunit C2: Arcpr_1554; F420-non-reducing hydrogenase large subunit: Arcpr_1550; F420-non-reducing hydrogenase iron-sulfur subunit: Arcpr_1552; F420-non-reducing hydrogenase small subunit: Arcpr_1551. Alternatively: Coenzyme B + Coenzyme M + 2 Reduced ferredoxin + 2 CO2 + 2 H+ <=> Coenzyme M 7-mercaptoheptanoylthreonine-phosphate heterodisulfide + 2 Oxidized ferredoxin + 2 Formate (R11944, EC 1.8.98.6). Catalysed by heterodisulfide reductase subunit A2: Arcpr_0774, Arcpr_1061, Arcpr_1555; heterodisulfide reductase subunit B2: Arcpr_1553; heterodisulfide reductase subunit C2: Arcpr_1554; F420-non-reducing hydrogenase iron-sulfur subunit: Arcpr_1552.

[Incomplete reductive citrate cycle, acetyl-CoA => oxoglutarate (module M00620, partly present)]
Step 1: Acetyl-CoA <=> Pyruvate. 2 Reduced ferredoxin + Acetyl-CoA + CO2 + 2 H+ <=> 2 Oxidized ferredoxin + Pyruvate + CoA (R01196, EC 1.2.7.1). Catalysed by pyruvate ferredoxin oxidoreductase alpha subunit: Arcpr_0763, Arcpr_1059; pyruvate ferredoxin oxidoreductase beta subunit: Arcpr_0764, Arcpr_1060; pyruvate ferredoxin oxidoreductase delta subunit: Arcpr_0762, Arcpr_1058; pyruvate ferredoxin oxidoreductase gamma subunit: Arcpr_0761, Arcpr_1057.
Step 2: Pyruvate <=> Oxaloacetate. ATP + Pyruvate + HCO3- <=> ADP + Orthophosphate + Oxaloacetate (R00344, EC 6.4.1.1). Catalysed by pyruvate carboxylase subunit A: Arcpr_0037; pyruvate carboxylase subunit B: Arcpr_0005.
Step 3: Oxaloacetate <=> (S)-Malate. (S)-Malate + NAD+ <=> Oxaloacetate + NADH + H+ (R00342, EC 1.1.1.37). Catalysed by malate dehydrogenase: Arcpr_0622.
Step 4: (S)-Malate <=> Fumarate. (S)-Malate <=> Fumarate + H2O (R01082, EC 4.2.1.2). Catalysed by fumarate hydratase subunit alpha: Arcpr_0531; fumarate hydratase subunit beta: Arcpr_0532.
Step 5: Fumarate <=> Succinate. Reaction R10660. No gene is listed for this step.
Step 6: Succinate <=> Succinyl-CoA. Reaction R00405. No gene is listed for this step.
Step 7: Succinyl-CoA <=> 2-Oxoglutarate. Reaction R01197. No gene is listed for this step.

[Further reactions]
* Succinate <=> Fumarate. Quinone + Succinate <=> Hydroquinone + Fumarate (R02164, EC 1.3.5.1). Catalysed by succinate dehydrogenase flavoprotein subunit: Arcpr_1843; succinate dehydrogenase iron-sulfur subunit: Arcpr_1842; succinate dehydrogenase cytochrome b subunit: Arcpr_1841; succinate dehydrogenase membrane anchor subunit: Arcpr_1840.
* 4-Hydroxybutanoic acid <=> 4-Hydroxybutyryl-CoA. 4-Hydroxybutanoic acid + ATP + CoA <=> 4-Hydroxybutyryl-CoA + AMP + Diphosphate (R09279, EC 6.2.1.40). Catalysed by 4-hydroxybutyrate---CoA ligase (AMP-forming): Arcpr_1040.
* Acetoacetyl-CoA <=> Acetyl-CoA. 2 Acetyl-CoA <=> CoA + Acetoacetyl-CoA (R00238, EC 2.3.1.9). Catalysed by acetyl-CoA C-acetyltransferase: Arcpr_0145, Arcpr_1086.
* Pyruvate <=> Phosphoenolpyruvate. ATP + Pyruvate + H2O <=> AMP + Phosphoenolpyruvate + Orthophosphate (R00199, EC 2.7.9.2). Catalysed by pyruvate, water dikinase: Arcpr_1456.
* 2-Oxoglutarate <=> Isocitrate. Isocitrate + NADP+ <=> 2-Oxoglutarate + CO2 + NADPH + H+ (R00267, EC 1.1.1.42). Catalysed by isocitrate dehydrogenase: Arcpr_0248.
* Oxaloacetate + Acetyl-CoA <=> Citrate. Citrate + CoA <=> Acetyl-CoA + H2O + Oxaloacetate (R00351, EC 2.3.3.1, 2.3.3.5). Catalysed by citrate synthase: Arcpr_1122.
* Isocitrate <=> Oxalosuccinate. Isocitrate + NADP+ <=> Oxalosuccinate + NADPH + H+ (R01899, EC 1.1.1.42). Catalysed by isocitrate dehydrogenase: Arcpr_0248.
* Oxalosuccinate <=> 2-Oxoglutarate. Oxalosuccinate <=> 2-Oxoglutarate + CO2 (R00268, EC 1.1.1.42). Catalysed by isocitrate dehydrogenase: Arcpr_0248.
* CO2 + D-Ribulose 1,5-bisphosphate <=> 3-Phospho-D-glycerate. D-Ribulose 1,5-bisphosphate + CO2 + H2O <=> 2 3-Phospho-D-glycerate (R00024, EC 4.1.1.39). Catalysed by ribulose-bisphosphate carboxylase large chain: Arcpr_1634.
* 3-Phospho-D-glycerate <=> 3-Phospho-D-glyceroyl phosphate. ATP + 3-Phospho-D-glycerate <=> ADP + 3-Phospho-D-glyceroyl phosphate (R01512, EC 2.7.2.3). Catalysed by phosphoglycerate kinase: Arcpr_0350.
* 3-Phospho-D-glyceroyl phosphate <=> D-Glyceraldehyde 3-phosphate. D-Glyceraldehyde 3-phosphate + Orthophosphate + NAD+ <=> 3-Phospho-D-glyceroyl phosphate + NADH + H+ (R01061, EC 1.2.1.59). Catalysed by glyceraldehyde-3-phosphate dehydrogenase (NAD(P)+) (phosphorylating): Arcpr_0732.
* 3-Phospho-D-glyceroyl phosphate <=> D-Glyceraldehyde 3-phosphate. D-Glyceraldehyde 3-phosphate + Orthophosphate + NADP+ <=> 3-Phospho-D-glyceroyl phosphate + NADPH + H+ (R01063, EC 1.2.1.59). Catalysed by glyceraldehyde-3-phosphate dehydrogenase (NAD(P)+) (phosphorylating): Arcpr_0732.
* D-Glyceraldehyde 3-phosphate <=> Glycerone phosphate (R01015, EC 5.3.1.1). Catalysed by triosephosphate isomerase (TIM): Arcpr_0267.
* D-Glyceraldehyde 3-phosphate + Glycerone phosphate <=> D-Fructose 1,6-bisphosphate. D-Fructose 1,6-bisphosphate <=> Glycerone phosphate + D-Glyceraldehyde 3-phosphate (R01068, EC 4.1.2.13). Catalysed by fructose 1,6-bisphosphate aldolase/phosphatase: Arcpr_1256; fructose-bisphosphate aldolase, class I: Arcpr_0973; fructose-bisphosphate aldolase / 2-amino-3,7-dideoxy-D-threo-hept-6-ulosonate synthase: Arcpr_0817.
* D-Fructose 1,6-bisphosphate <=> D-Fructose 6-phosphate. D-Fructose 1,6-bisphosphate + H2O <=> D-Fructose 6-phosphate + Orthophosphate (R00762, EC 3.1.3.11). Catalysed by fructose 1,6-bisphosphate aldolase/phosphatase: Arcpr_1256.
* D-Erythrose 4-phosphate + Glycerone phosphate <=> Sedoheptulose 1,7-bisphosphate. Sedoheptulose 1,7-bisphosphate <=> Glycerone phosphate + D-Erythrose 4-phosphate (R01829, EC 4.1.2.13). Catalysed by fructose-bisphosphate aldolase, class I: Arcpr_0973.
* L-Lysine <=> D-Lysine (R00460, EC 5.1.1.10). Catalysed by amino-acid racemase: Arcpr_0170.
* Glycine <=> L-Serine. 5,10-Methylenetetrahydrofolate + Glycine + H2O <=> Tetrahydrofolate + L-Serine (R00945, EC 2.1.2.1). Catalysed by glycine hydroxymethyltransferase: Arcpr_0687, Arcpr_1587.
* D-Glycerate <=> 2-Phospho-D-glycerate. D-Glycerate + ATP <=> 2-Phospho-D-glycerate + ADP (R08572, EC 2.7.1.165). Catalysed by glycerate 2-kinase: Arcpr_0243.
* 2-Phospho-D-glycerate <=> Phosphoenolpyruvate. 2-Phospho-D-glycerate <=> Phosphoenolpyruvate + H2O (R00658, EC 4.2.1.11). Catalysed by enolase 1/2/3: Arcpr_0194.
* D-Fructose 6-phosphate <=> alpha-D-Glucose 6-phosphate. alpha-D-Glucose 6-phosphate <=> D-Fructose 6-phosphate (R13199, EC 5.3.1.9). Catalysed by glucose-6-phosphate isomerase, archaeal: Arcpr_1235.
* alpha-D-Glucose 6-phosphate <=> beta-D-Glucose 6-phosphate (R02739, EC 5.3.1.9). Catalysed by glucose-6-phosphate isomerase, archaeal: Arcpr_1235.
* Phenylacetic acid <=> Phenylacetyl-CoA. ATP + Phenylacetic acid + CoA <=> AMP + Diphosphate + Phenylacetyl-CoA (R02539, EC 6.2.1.30). Catalysed by phenylacetate-CoA ligase: Arcpr_1037, Arcpr_1624.
* Acetate <=> Acetyl-CoA. ATP + Acetate + CoA <=> AMP + Diphosphate + Acetyl-CoA (R00235, EC 6.2.1.1). Catalysed by acetyl-CoA synthetase: Arcpr_0252, Arcpr_0704.
* (2R)-3-Sulfolactate <=> 3-Sulfopyruvate. (2R)-3-Sulfolactate + NAD+ <=> 3-Sulfopyruvate + NADH + H+ (R07136, EC 1.1.1.37). Catalysed by malate dehydrogenase: Arcpr_0622.
* D-Glyceraldehyde <=> D-Glycerate. D-Glyceraldehyde + H2O + Oxidized ferredoxin <=> D-Glycerate + H+ + Reduced ferredoxin (R08571, EC 1.2.7.5). Catalysed by aldehyde:ferredoxin oxidoreductase: Arcpr_0080, Arcpr_1332.
* L-Aspartate <=> 4-Phospho-L-aspartate. ATP + L-Aspartate <=> ADP + 4-Phospho-L-aspartate (R00480, EC 2.7.2.4). Catalysed by aspartate kinase: Arcpr_0708.
* 4-Phospho-L-aspartate <=> L-Aspartate 4-semialdehyde. L-Aspartate 4-semialdehyde + Orthophosphate + NADP+ <=> 4-Phospho-L-aspartate + NADPH + H+ (R02291, EC 1.2.1.11). Catalysed by aspartate-semialdehyde dehydrogenase: Arcpr_1818.
* Acetate <=> Acetyl-CoA. ATP + Acetate + CoA <=> ADP + Acetyl-CoA + Orthophosphate (R00229, EC 6.2.1.13). Catalysed by acetate---CoA ligase (ADP-forming): Arcpr_0286.
* Phosphoenolpyruvate <=> Enolpyruvoyl-2-diphospho-5'-guanosine. Phosphoenolpyruvate + GTP <=> Enolpyruvoyl-2-diphospho-5'-guanosine + Diphosphate (R12646, EC 2.7.7.105). Catalysed by 2-phospho-L-lactate/phosphoenolpyruvate guanylyltransferase: Arcpr_0054.
* Enolpyruvoyl-2-diphospho-5'-guanosine + 7,8-Didemethyl-8-hydroxy-5-deazariboflavin <=> Dehydro coenzyme F420-0. Enolpyruvoyl-2-diphospho-5'-guanosine + 7,8-Didemethyl-8-hydroxy-5-deazariboflavin <=> GMP + Dehydro coenzyme F420-0 (R12648, EC 2.7.8.28). Catalysed by LPPG:FO 2-phospho-L-lactate transferase: Arcpr_1471.
* L-Glutamate <=> L-Glutamyl-tRNA(Glu). tRNA(Glu) + L-Glutamate + ATP <=> L-Glutamyl-tRNA(Glu) + Diphosphate + AMP (R05578, EC 6.1.1.17). Catalysed by glutamyl-tRNA synthetase: Arcpr_0561.
* L-Glutamyl-tRNA(Glu) <=> (S)-4-Amino-5-oxopentanoate. L-Glutamyl-tRNA(Glu) + NADPH + H+ <=> (S)-4-Amino-5-oxopentanoate + tRNA(Glu) + NADP+ (R04109, EC 1.2.1.70). Catalysed by glutamyl-tRNA reductase: Arcpr_1432.
* (S)-4-Amino-5-oxopentanoate <=> 5-Aminolevulinate. 5-Aminolevulinate <=> (S)-4-Amino-5-oxopentanoate (R02272, EC 5.4.3.8). Catalysed by glutamate-1-semialdehyde 2,1-aminomutase: Arcpr_0591.
* 5-Aminolevulinate <=> Porphobilinogen. 2 5-Aminolevulinate <=> Porphobilinogen + 2 H2O (R00036, EC 4.2.1.24). Catalysed by porphobilinogen synthase: Arcpr_1433.
* Porphobilinogen <=> Hydroxymethylbilane. 4 Porphobilinogen + H2O <=> Hydroxymethylbilane + 4 Ammonia (R00084, EC 2.5.1.61). Catalysed by hydroxymethylbilane synthase: Arcpr_0592.
* Hydroxymethylbilane <=> Uroporphyrinogen III. Hydroxymethylbilane <=> Uroporphyrinogen III + H2O (R03165, EC 4.2.1.75). Catalysed by uroporphyrinogen-III synthase: Arcpr_0323.
* Uroporphyrinogen III <=> Precorrin 2. 2 S-Adenosyl-L-methionine + Uroporphyrinogen III <=> 2 S-Adenosyl-L-homocysteine + Precorrin 2 (R03194, EC 2.1.1.107). Catalysed by uroporphyrin-III C-methyltransferase: Arcpr_0138, Arcpr_0593.
* 3-Phospho-D-glycerate <=> 3-Phosphonooxypyruvate. 3-Phospho-D-glycerate + NAD+ <=> 3-Phosphonooxypyruvate + NADH + H+ (R01513, EC 1.1.1.95). Catalysed by D-3-phosphoglycerate dehydrogenase / 2-oxoglutarate reductase: Arcpr_0691.
* D-Ribose 5-phosphate <=> 5-Phospho-alpha-D-ribose 1-diphosphate. ATP + D-Ribose 5-phosphate <=> AMP + 5-Phospho-alpha-D-ribose 1-diphosphate (R01049, EC 2.7.6.1). Catalysed by ribose-phosphate pyrophosphokinase: Arcpr_0755.
* Glutaconyl-1-CoA <=> Crotonoyl-CoA. Glutaconyl-1-CoA <=> Crotonoyl-CoA + CO2 (R03028, EC 1.3.8.6, 7.2.4.5). Catalysed by glutaconyl-CoA/methylmalonyl-CoA decarboxylase subunit gamma: Arcpr_1535.
* L-Serine <=> 5,10-Methylenetetrahydromethanopterin. L-Serine + 5,6,7,8-Tetrahydromethanopterin <=> 5,10-Methylenetetrahydromethanopterin + Glycine + H2O (R09099, EC 2.1.2.1). Catalysed by glycine hydroxymethyltransferase: Arcpr_0687, Arcpr_1587.
* 2-Phospho-D-glycerate <=> 3-Phospho-D-glycerate (R01518, EC 5.4.2.12). Catalysed by 2,3-bisphosphoglycerate-independent phosphoglycerate mutase: Arcpr_1280, Arcpr_1661.
* alpha-D-Glucose 6-phosphate <=> beta-D-Fructose 6-phosphate (R02740, EC 5.3.1.9). Catalysed by glucose-6-phosphate isomerase, archaeal: Arcpr_1235.
* 4-Hydroxybenzoate <=> Phenol. 4-Hydroxybenzoate <=> Phenol + CO2 (R01238, EC 4.1.1.61). Catalysed by flavin prenyltransferase: Arcpr_1416.
* Formate <=> CO2. Formate + NAD+ <=> H+ + CO2 + NADH (R00519, EC 1.17.1.9). Catalysed by formate dehydrogenase major subunit: Arcpr_0674; formate dehydrogenase iron-sulfur subunit: Arcpr_0675; formate dehydrogenase subunit gamma: Arcpr_0677.
* Formaldehyde <=> 5,10-Methylenetetrahydromethanopterin. 5,6,7,8-Tetrahydromethanopterin + Formaldehyde <=> 5,10-Methylenetetrahydromethanopterin + H2O (R08058, EC 4.2.1.147). Catalysed by bifunctional enzyme Fae/Hps: Arcpr_1052.
* Coenzyme F420 <=> Reduced coenzyme F420. Coenzyme F420 + Hydrogen <=> Reduced coenzyme F420 (R03025, EC 1.12.98.1). Catalysed by coenzyme F420 hydrogenase subunit beta: Arcpr_1589.
* L-Aspartate 4-semialdehyde <=> (2S,4S)-4-Hydroxy-2,3,4,5-tetrahydrodipicolinate. L-Aspartate 4-semialdehyde + Pyruvate <=> (2S,4S)-4-Hydroxy-2,3,4,5-tetrahydrodipicolinate + H2O (R10147, EC 4.3.3.7). Catalysed by 4-hydroxy-tetrahydrodipicolinate synthase: Arcpr_1093.
* Ammonia <=> L-Glutamine. ATP + L-Glutamate + Ammonia <=> ADP + Orthophosphate + L-Glutamine (R00253, EC 6.3.1.2). Catalysed by glutamine synthetase: Arcpr_0382.
* (S)-Allantoin <=> (R)(-)-Allantoin (R03925, EC 5.1.99.3). Catalysed by allantoin racemase: Arcpr_1407.
* D-Glucose 1-phosphate <=> UDP-glucose. UTP + D-Glucose 1-phosphate <=> Diphosphate + UDP-glucose (R00289, EC 2.7.7.9). Catalysed by UTP--glucose-1-phosphate uridylyltransferase: Arcpr_1215.
* UDP-glucose <=> UDP-glucuronate. UDP-glucose + H2O + 2 NAD+ <=> UDP-glucuronate + 2 NADH + 2 H+ (R00286, EC 1.1.1.22). Catalysed by UDPglucose 6-dehydrogenase: Arcpr_1218.
* Trithionate <=> HSO3-. Trithionate + HO- + NAD+ + 2 H2O <=> 3 HSO3- + NADH + H+ (R00295, EC 1.8.1.22). Catalysed by dissimilatory sulfite reductase alpha subunit: Arcpr_0139; dissimilatory sulfite reductase beta subunit: Arcpr_0140.
* O-Phospho-L-serine <=> L-Serine. O-Phospho-L-serine + H2O <=> L-Serine + Orthophosphate (R00582, EC 3.1.3.3). Catalysed by phosphoserine phosphatase: Arcpr_1465.
* D-Fructose 1-phosphate <=> Glycerone phosphate. D-Fructose 1-phosphate <=> Glycerone phosphate + D-Glyceraldehyde (R02568, EC 4.1.2.13). Catalysed by fructose 1,6-bisphosphate aldolase/phosphatase: Arcpr_1256; fructose-bisphosphate aldolase, class I: Arcpr_0973; fructose-bisphosphate aldolase / 2-amino-3,7-dideoxy-D-threo-hept-6-ulosonate synthase: Arcpr_0817.
* D-Glucose 1-phosphate <=> alpha-D-Glucose 6-phosphate (R00959, EC 5.4.2.2). Catalysed by phosphomannomutase / phosphoglucomutase: Arcpr_0278.
* O-Phospho-L-homoserine <=> L-Threonine. O-Phospho-L-homoserine + H2O <=> L-Threonine + Orthophosphate (R01466, EC 4.2.3.1). Catalysed by threonine synthase: Arcpr_1592.
* L-Homoserine <=> L-Aspartate 4-semialdehyde. L-Homoserine + NAD+ <=> L-Aspartate 4-semialdehyde + NADH + H+ (R01773, EC 1.1.1.3). Catalysed by homoserine dehydrogenase: Arcpr_0276.
* L-Homoserine <=> L-Aspartate 4-semialdehyde. L-Homoserine + NADP+ <=> L-Aspartate 4-semialdehyde + NADPH + H+ (R01775, EC 1.1.1.3). Catalysed by homoserine dehydrogenase: Arcpr_0276.
* N-Succinyl-LL-2,6-diaminoheptanedioate <=> LL-2,6-Diaminoheptanedioate. N-Succinyl-LL-2,6-diaminoheptanedioate + H2O <=> Succinate + LL-2,6-Diaminoheptanedioate (R02734, EC 3.5.1.18). Catalysed by succinyl-diaminopimelate desuccinylase: Arcpr_1558.
* LL-2,6-Diaminoheptanedioate <=> meso-2,6-Diaminoheptanedioate (R02735, EC 5.1.1.7). Catalysed by diaminopimelate epimerase: Arcpr_0265.
* meso-2,6-Diaminoheptanedioate <=> L-Lysine. meso-2,6-Diaminoheptanedioate <=> L-Lysine + CO2 (R00451, EC 4.1.1.20). Catalysed by diaminopimelate decarboxylase: Arcpr_0931.
* L-Fuculose 1-phosphate <=> (S)-Lactaldehyde + Glycerone phosphate. L-Fuculose 1-phosphate <=> Glycerone phosphate + (S)-Lactaldehyde (R02262, EC 4.1.2.17). Catalysed by L-fuculose-phosphate aldolase: Arcpr_0594.
* 2,3,4,5-Tetrahydrodipicolinate <=> (2S,4S)-4-Hydroxy-2,3,4,5-tetrahydrodipicolinate. 2,3,4,5-Tetrahydrodipicolinate + NAD+ + H2O <=> (2S,4S)-4-Hydroxy-2,3,4,5-tetrahydrodipicolinate + NADH + H+ (R04198, EC 1.17.1.8). Catalysed by 4-hydroxy-tetrahydrodipicolinate reductase: Arcpr_0191.
* 2,3,4,5-Tetrahydrodipicolinate <=> (2S,4S)-4-Hydroxy-2,3,4,5-tetrahydrodipicolinate. 2,3,4,5-Tetrahydrodipicolinate + NADP+ + H2O <=> (2S,4S)-4-Hydroxy-2,3,4,5-tetrahydrodipicolinate + NADPH + H+ (R04199, EC 1.17.1.8). Catalysed by 4-hydroxy-tetrahydrodipicolinate reductase: Arcpr_0191.
* N-Succinyl-LL-2,6-diaminoheptanedioate <=> N-Succinyl-2-L-amino-6-oxoheptanedioate. N-Succinyl-LL-2,6-diaminoheptanedioate + 2-Oxoglutarate <=> N-Succinyl-2-L-amino-6-oxoheptanedioate + L-Glutamate (R04475, EC 2.6.1.17). Catalysed by acetylornithine/N-succinyldiaminopimelate aminotransferase: Arcpr_1270.
* 2,4-Diamino-6-nitrotoluene <=> 2,4-Diamino-6-hydroxylaminotoluene (R08034, EC 1.12.99.6, 1.2.7.1). Catalysed by pyruvate ferredoxin oxidoreductase alpha subunit: Arcpr_0763, Arcpr_1059; pyruvate ferredoxin oxidoreductase beta subunit: Arcpr_0764, Arcpr_1060; pyruvate ferredoxin oxidoreductase delta subunit: Arcpr_0762, Arcpr_1058; pyruvate ferredoxin oxidoreductase gamma subunit: Arcpr_0761, Arcpr_1057; hydrogenase large subunit: Arcpr_1005; hydrogenase small subunit: Arcpr_1006.
* 2,4-Diamino-6-hydroxylaminotoluene <=> 2,4,6-Triaminotoluene (R08035, EC 1.8.1.22). Catalysed by dissimilatory sulfite reductase alpha subunit: Arcpr_0139; dissimilatory sulfite reductase beta subunit: Arcpr_0140.

[Modules complete in this genome]
* F420 biosynthesis, archaea (M00378)
* Pentose phosphate pathway, archaea, fructose-6P => ribose-5P (M00580)
* Dissimilatory sulfate reduction, sulfate => H2S (M00596)
